# Cardiolipin Biosynthesis CL(22:5(4Z,7Z,10Z,13Z,16Z)/20:3(11Z,14Z,17Z)/20:3(11Z,14Z,17Z)/20:4(5Z,8Z,11Z,14Z)) (SMP0334554)

Organism: Mus musculus
Category: Metabolite Pathway / Metabolic

## Description
Cardiolipin (CL) is an important component of the inner mitochondrial membrane where it constitutes about 20% of the total lipid composition. It is essential for the optimal function of numerous enzymes that are involved in mitochondrial energy metabolism (Wikipedia). Cardiolipin biosynthesis occurs mainly in the mitochondria, but there also exists an alternative synthesis route for CDP-diacylglycerol that takes place in the endoplasmic reticulum. This second route may supplement this pathway. All membrane-localized enzymes are coloured dark green in the image. First, dihydroxyacetone phosphate (or glycerone phosphate) from glycolysis is used by the cytosolic enzyme glycerol-3-phosphate dehydrogenase [NAD(+)] to synthesize sn-glycerol 3-phosphate. Second, the mitochondrial outer membrane enzyme glycerol-3-phosphate acyltransferase esterifies an acyl-group to the sn-1 position of sn-glycerol 3-phosphate to form 1-acyl-sn-glycerol 3-phosphate (lysophosphatidic acid or LPA). Third, the enzyme 1-acyl-sn-glycerol-3-phosphate acyltransferase converts LPA into phosphatidic acid (PA or 1,2-diacyl-sn-glycerol 3-phosphate) by esterifying an acyl-group to the sn-2 position of the glycerol backbone. PA is then transferred to the inner mitochondrial membrane to continue cardiolipin synthesis. Fourth, magnesium-dependent phosphatidate cytidylyltransferase catalyzes the conversion of PA into CDP-diacylglycerol. Fifth, CDP-diacylglycerol--glycerol-3-phosphate 3-phosphatidyltransferase synthesizes phosphatidylglycerophosphate (PGP). Sixth, phosphatidylglycerophosphatase and protein-tyrosine phosphatase dephosphorylates PGP to form phosphatidylglycerol (PG). Last, cardiolipin synthase catalyzes the synthesis of cardiolipin by transferring a phosphatidyl group from a second CDP-diacylglycerol to PG. It requires a divalent metal cation cofactor.

## Reactions among these elements
1. Dihydroxyacetone phosphate + NADH => Glycerol 3-phosphate + NAD; catalyst: Glycerol-3-phosphate dehydrogenase [NAD(+)], cytoplasmic (Gpd1)
2. Osbondoyl-CoA + Glycerol 3-phosphate => Coenzyme A + LysoPA(22:5(4Z,7Z,10Z,13Z,16Z)/0:0); catalyst: Glycerol-3-phosphate acyltransferase (Gpam)

## Proteins
Glycerol-3-phosphate dehydrogenase [NAD(+)], cytoplasmic (Gpd1, P13707); Glycerol-3-phosphate dehydrogenase [NAD(+)], cytoplasmic (Gpd1, Q5DTS5); 1-Acyl-sn-glycerol-3-phosphate acyltransferase epsilon (Agpat5, Q9D1E8); 1-acyl-sn-glycerol-3-phosphate acyltransferase epsilon (Agpat5, Q8CGN6); Phosphatidate cytidylyltransferase 2 (Cds2, Q99L43); Phosphatidate cytidylyltransferase 2 (Cds2, Q6NSU1); CDP-diacylglycerol--glycerol-3-phosphate 3-phosphatidyltransferase, mitochondrial (Pgs1, Q8BHF7); CDP-diacylglycerol--glycerol-3-phosphate 3-phosphatidyltransferase, mitochondrial (Pgs1, Q8R4R7); Phosphatidylglycerophosphatase and protein-tyrosine phosphatase 1 (Ptpmt1, Q66GT5); Phosphatidylglycerophosphatase and protein-tyrosine phosphatase 1 (Ptpmt1, Q9D622); Glycerol-3-phosphate acyltransferase; Cardiolipin synthase

## Genes in the diagram
Gpam, Crls1

## Metabolites
Coenzyme A; Cytidine monophosphate; Cytidine triphosphate; Dihydroxyacetone phosphate; Eicosatrienoyl-CoA; Glycerol 3-phosphate; Hydrogen Ion; LysoPA(22:5(4Z,7Z,10Z,13Z,16Z)/0:0); NAD; NADH; Osbondoyl-CoA; PG(16:0/16:0); Phosphate; Pyrophosphate; Water

## References
PMID 3027100, PMID 3755721, PMID 3015943, PMID 1721057, PMID 16682971, PMID 16141072